Cardiolipin Biosynthesis CL(18:2(9Z,12Z)/22:6(4Z,7Z,10Z,13Z,16Z,19Z)/22:6(4Z,7Z,10Z,13Z,16Z,19Z)/16:1(9Z)) (SMP0029552, PW030429)

Organism: Homo sapiens
Category: Metabolite Pathway / Metabolic

Description
Cardiolipin (CL) is an important component of the inner mitochondrial membrane where it constitutes about 20% of the total lipid composition. It is essential for the optimal function of numerous enzymes that are involved in mitochondrial energy metabolism. (Wikipedia) Cardiolipin biosynthesis occurs mainly in the mitochondria, but there also exists an alternative synthesis route for CDP-diacylglycerol that takes place in the endoplasmic reticulum. This second route may supplement this pathway. All membrane-localized enzymes are coloured dark green in the image. First, dihydroxyacetone phosphate (or glycerone phosphate) from glycolysis is used by the cytosolic enzyme glycerol-3-phosphate dehydrogenase [NAD(+)] to synthesize sn-glycerol 3-phosphate. Second, the mitochondrial outer membrane enzyme glycerol-3-phosphate acyltransferase esterifies an acyl-group to the sn-1 position of sn-glycerol 3-phosphate to form 1-acyl-sn-glycerol 3-phosphate (lysophosphatidic acid or LPA). Third, the enzyme 1-acyl-sn-glycerol-3-phosphate acyltransferase converts LPA into phosphatidic acid (PA or 1,2-diacyl-sn-glycerol 3-phosphate) by esterifying an acyl-group to the sn-2 position of the glycerol backbone. PA is then transferred to the inner mitochondrial membrane to continue cardiolipin synthesis. Fourth, magnesium-dependent phosphatidate cytidylyltransferase catalyzes the conversion of PA into CDP-diacylglycerol. Fifth, CDP-diacylglycerol--glycerol-3-phosphate 3-phosphatidyltransferase synthesizes phosphatidylglycerophosphate (PGP). Sixth, phosphatidylglycerophosphatase and protein-tyrosine phosphatase dephosphorylates PGP to form phosphatidylglycerol (PG). Last, cardiolipin synthase catalyzes the synthesis of cardiolipin by transferring a phosphatidyl group from a second CDP-diacylglycerol to PG. It requires a divalent metal cation cofactor.

Reactions
1. NADH + Dihydroxyacetone phosphate + Hydrogen Ion => NAD + Glycerol 3-phosphate; catalysed by Glycerol-3-phosphate dehydrogenase [NAD(+)], cytoplasmic (GPD1)
2. Linoleoyl-CoA + Glycerol 3-phosphate => Coenzyme A + LPA(18:2(9Z,12Z)/0:0); catalysed by Glycerol-3-phosphate acyltransferase 1, mitochondrial (GPAM)
3. Docosahexaenoyl-CoA + LPA(18:2(9Z,12Z)/0:0) => Coenzyme A + PA(18:2(9Z,12Z)/22:6(4Z,7Z,10Z,13Z,16Z,19Z)); catalysed by 1-acyl-sn-glycerol-3-phosphate acyltransferase epsilon (AGPAT5)
4. Cytidine triphosphate + PA(18:2(9Z,12Z)/22:6(4Z,7Z,10Z,13Z,16Z,19Z)) => CDP-DG(18:2(9Z,12Z)/22:6(4Z,7Z,10Z,13Z,16Z,19Z)) + Pyrophosphate; catalysed by Phosphatidate cytidylyltransferase 2 (CDS2); EC 2.7.7.41
5. CDP-DG(18:2(9Z,12Z)/22:6(4Z,7Z,10Z,13Z,16Z,19Z)) + Glycerol 3-phosphate => Cytidine monophosphate + PGP(18:2(9Z,12Z)/22:6(4Z,7Z,10Z,13Z,16Z,19Z)); catalysed by CDP-diacylglycerol--glycerol-3-phosphate 3-phosphatidyltransferase, mitochondrial (PGS1); EC 2.7.8.5
6. Water + PGP(18:2(9Z,12Z)/22:6(4Z,7Z,10Z,13Z,16Z,19Z)) => PG(18:2(9Z,12Z)/22:6(4Z,7Z,10Z,13Z,16Z,19Z)) + Phosphate; catalysed by Phosphatidylglycerophosphatase and protein-tyrosine phosphatase 1 (PTPMT1)
7. PG(18:2(9Z,12Z)/22:6(4Z,7Z,10Z,13Z,16Z,19Z)) + CDP-DG(22:6(4Z,7Z,10Z,13Z,16Z,19Z)/16:1(9Z)) => Cytidine monophosphate + CL(18:2(9Z,12Z)/22:6(4Z,7Z,10Z,13Z,16Z,19Z)/22:6(4Z,7Z,10Z,13Z,16Z,19Z)/16:1(9Z)); catalysed by Cardiolipin synthase (CRLS1)

Linked pathways
Glycolysis via Dihydroxyacetone phosphate

Proteins
Phosphatidate cytidylyltransferase 2 (CDS2, O95674); Cardiolipin synthase (CRLS1, Q9UJA2); CDP-diacylglycerol--glycerol-3-phosphate 3-phosphatidyltransferase, mitochondrial (PGS1, Q32NB8); Glycerol-3-phosphate acyltransferase 1, mitochondrial (GPAM, Q9HCL2); Glycerol-3-phosphate dehydrogenase [NAD(+)], cytoplasmic (GPD1, P21695); Phosphatidylglycerophosphatase and protein-tyrosine phosphatase 1 (PTPMT1, Q8WUK0); 1-acyl-sn-glycerol-3-phosphate acyltransferase epsilon (AGPAT5, Q9NUQ2)

Metabolites
CDP-DG(18:2(9Z,12Z)/22:6(4Z,7Z,10Z,13Z,16Z,19Z)); CDP-DG(22:6(4Z,7Z,10Z,13Z,16Z,19Z)/16:1(9Z)); CL(18:2(9Z,12Z)/22:6(4Z,7Z,10Z,13Z,16Z,19Z)/22:6(4Z,7Z,10Z,13Z,16Z,19Z)/16:1(9Z)); Coenzyme A; Cytidine monophosphate; Cytidine triphosphate; Dihydroxyacetone phosphate; Docosahexaenoyl-CoA; Glycerol 3-phosphate; Hydrogen Ion; LPA(18:2(9Z,12Z)/0:0); Linoleoyl-CoA; NAD; NADH; PA(18:2(9Z,12Z)/22:6(4Z,7Z,10Z,13Z,16Z,19Z)); PG(18:2(9Z,12Z)/22:6(4Z,7Z,10Z,13Z,16Z,19Z)); PGP(18:2(9Z,12Z)/22:6(4Z,7Z,10Z,13Z,16Z,19Z)); Phosphate; Pyrophosphate; Water

References
PMID 16678169, PMID 21173190, PMID 22409430, PMID 18238778, PMID 16460752, PMID 24549054, PMID 7772607, PMID 14702039, PMID 17974005